TBhypo680_SEED_model (celawson87/reverseEcology): Pyruvate metabolism
Organism: an organism or community that the file does not name
4 reactions and 4 genes.
The model file names no subsystems; reactions are grouped by the subsystem or pathway that their identifiers have in BiGG, VMH, KEGG or MetaCyc, so a group may be only a fragment of its pathway.

reaction | equation | compartment | EC | gene rule | PMID
rxn01053_c0: (S)-lactaldehyde:NAD+ oxidoreductase | L-Lactaldehyde + H2O + NAD <-> 2 H+ + L-Lactate + NADH | cytosol_0 | 1.2.1.21 | kb|g.261671.CDS.586 | -
rxn00161_c0: (S)-Malate:NADP+ oxidoreductase(oxaloacetate-decarboxylating) | L-Malate + NADP -> Pyruvate + CO2 + NADPH | cytosol_0 | 4.1.1.3 | kb|g.261671.CDS.227 | -
rxn00151_c0: ATP:pyruvate,orthophosphate phosphotransferase | H+ + ATP + Pyruvate + Phosphate <-> AMP + PPi + Phosphoenolpyruvate | cytosol_0 | 2.7.9.1 | kb|g.261671.CDS.163 | -
rxn00251_c0: Orthophosphate:oxaloacetate carboxyl-lyase (phosphorylating) | 2 H+ + Oxaloacetate + Phosphate <-> H2O + CO2 + Phosphoenolpyruvate | cytosol_0 | 4.1.1.31 | kb|g.261671.CDS.80 | -

Genes: kb|g.261671.CDS.586, kb|g.261671.CDS.227, kb|g.261671.CDS.80, kb|g.261671.CDS.163